Drug metabolism - cytochrome P450 in Ligilactobacillus salivarius
Subsystem of Lactobacillus salivarius strain NCIMB702343 (Tjmoutinho/Lactobacillus), a genome-scale metabolic model of Ligilactobacillus salivarius. It holds 3 reactions and 2 genes.
The model file names no subsystems; reactions are grouped by the subsystem or pathway that their identifiers have in BiGG, VMH, KEGG or MetaCyc, so a group may be only a fragment of its pathway.

reaction | equation | compartment | EC | gene rule | PMID
4-hydroxy-5-phenyltetrahydro-1,3-oxazin-2-one:NAD+ oxidoreductase | NAD + 4-Hydroxy-5-phenyltetrahydro-1,3-oxazin-2-one <-> NADH + H+ + 5-Phenyl-1,3-oxazinane-2,4-dione | cytosol | 1.1.1.1 | 1624__SBML_DOT-SBML_DOT__peg_._1370 or 1624__SBML_DOT-SBML_DOT__peg_._1487 | -
alcophosphamide:NAD+ oxidoreductase | NADH + H+ + Aldophosphamide <-> NAD + Alcophosphamide | cytosol | 1.1.1.1 | 1624__SBML_DOT-SBML_DOT__peg_._1370 or 1624__SBML_DOT-SBML_DOT__peg_._1487 | -
2-phenyl-1,3-propanediol monocarbamate:NAD+ oxidoreductase | NAD + 2-Phenyl-1,3-propanediol monocarbamate <-> NADH + H+ + 3-Carbamoyl-2-phenylpropionaldehyde | cytosol | 1.1.1.1 | 1624__SBML_DOT-SBML_DOT__peg_._1370 or 1624__SBML_DOT-SBML_DOT__peg_._1487 | -